One subsystem of AGORA2 Enterococcus faecium EnGen0375, a genome-scale metabolic model of Enterococcus faecium EnGen0375, version 2.01: 159 reactions and 207 genes (part 1 of 2).

reaction | equation | compartment | EC | gene rule | PMID
1,2 diacylglycerol transport (extracellular to cytoplasm, n-C18:0) | 1,2-Diacyl-sn-glycerol (dioctadecanoyl, n-C18:0) [extracellular space] → 1,2-Diacyl-sn-glycerol (dioctadecanoyl, n-C18:0) [cytosol] | several | - | - | -
1,5-Diaminopentane (cadaverine) export | 1,5-Diaminopentane [cytosol] → 1,5-Diaminopentane [extracellular space] | several | - | - | -
2-Oxobutanoate transport via proton symport, reversible | 2-Oxobutanoate [extracellular space] + proton [extracellular space] ⇌ 2-Oxobutanoate [cytosol] + proton [cytosol] | several | - | - | -
Acetaldehyde Reversible Transport | Acetaldehyde [extracellular space] ⇌ Acetaldehyde [cytosol] | several | - | - | -
N-acetylglucosamine transport via proton symport irreversible | N-acetyl-D-glucosamine [extracellular space] + proton [extracellular space] → N-acetyl-D-glucosamine [cytosol] + proton [cytosol] | several | - | - | -
N-Acetyl-D-glucosamine transport via PEP:Pyr PTS | N-acetyl-D-glucosamine [extracellular space] + Phosphoenolpyruvate [cytosol] → N-acetyl-D-glucosamine 6-phosphate(2-) [cytosol] + Pyruvate [cytosol] | several | 2.7.1.69 | (I575_RS08330 or I575_RS14740 or I575_RS12855) and unknown gene and (I575_RS14740 or I575_RS08330 or I575_RS12855) and I575_RS17920 | -
R acetoin diffusion | (R)-Acetoin [extracellular space] ⇌ (R)-Acetoin [cytosol] | several | - | - | -
acetate transporter | Acetate [extracellular space] ⇌ Acetate [cytosol] | several | - | - | -
Adenosine Transport Cnt3 | Adenosine [extracellular space] + proton [extracellular space] ⇌ Adenosine [cytosol] + proton [cytosol] | several | - | - | -
Adenosylcobalamin transport via ABC system | Adenosylcobalamin [extracellular space] + ATP [cytosol] + Water [cytosol] → Adenosylcobalamin [cytosol] + ADP [cytosol] + proton [cytosol] + hydrogenphosphate [cytosol] | several | - | 1138937.4.1484_58.peg | -
L-alanyl-L-aspartate transport via ABC system | L-alanyl-L-aspartate [extracellular space] + ATP [cytosol] + Water [cytosol] → ADP [cytosol] + L-alanyl-L-aspartate [cytosol] + proton [cytosol] + hydrogenphosphate [cytosol] | several | - | (I575_RS13595 or I575_RS06940) or (I575_RS06930 or I575_RS13605) or (I575_RS06945 or I575_RS13600) or (I575_RS06925 or I575_RS13620) | -
L-alanyl-L-glutamine transport via ABC system | L-alanyl-L-glutamine [extracellular space] + ATP [cytosol] + Water [cytosol] → ADP [cytosol] + L-alanyl-L-glutamine [cytosol] + proton [cytosol] + hydrogenphosphate [cytosol] | several | - | (I575_RS06940 or I575_RS13595) or (I575_RS13605 or I575_RS06930) or (I575_RS06945 or I575_RS13600) or (I575_RS06925 or I575_RS13620) | -
L-alanyl-L-glutamate transport via ABC system | L-alanyl-L-glutamate [extracellular space] + ATP [cytosol] + Water [cytosol] → ADP [cytosol] + L-alanyl-L-glutamate [cytosol] + proton [cytosol] + hydrogenphosphate [cytosol] | several | - | (I575_RS13595 or I575_RS06940) or (I575_RS13605 or I575_RS06930) or (I575_RS13600 or I575_RS06945) or (I575_RS06925 or I575_RS13620) | -
L-alanylglycine transport via ABC system | L-alanylglycine [extracellular space] + ATP [cytosol] + Water [cytosol] → ADP [cytosol] + L-alanylglycine [cytosol] + proton [cytosol] + hydrogenphosphate [cytosol] | several | - | (I575_RS13595 or I575_RS06940) or (I575_RS13605 or I575_RS06930) or (I575_RS13600 or I575_RS06945) or (I575_RS06925 or I575_RS13620) | -
L-alanyl-L-histidine transport via ABC system | L-alanyl-L-histidine [extracellular space] + ATP [cytosol] + Water [cytosol] → ADP [cytosol] + L-alanyl-L-histidine [cytosol] + proton [cytosol] + hydrogenphosphate [cytosol] | several | - | (I575_RS06940 or I575_RS13595) or (I575_RS06930 or I575_RS13605) or (I575_RS06945 or I575_RS13600) or (I575_RS13620 or I575_RS06925) | -
L-alanyl-L-leucine transport via ABC system | L-alanyl-L-leucine [extracellular space] + ATP [cytosol] + Water [cytosol] → ADP [cytosol] + L-alanyl-L-leucine [cytosol] + proton [cytosol] + hydrogenphosphate [cytosol] | several | - | (I575_RS13595 or I575_RS06940) or (I575_RS06930 or I575_RS13605) or (I575_RS06945 or I575_RS13600) or (I575_RS13620 or I575_RS06925) | -
Transport of Alanine via Pat4 | L-alanine [extracellular space] ⇌ L-alanine [cytosol] | several | - | 1138937.4.394.peg or 1138937.4.599.peg or 1138937.4.2631.peg | -
L-alanyl-L-threonine transport via ABC system | L-alanyl-L-threonine [extracellular space] + ATP [cytosol] + Water [cytosol] → ADP [cytosol] + L-alanyl-L-threonine [cytosol] + proton [cytosol] + hydrogenphosphate [cytosol] | several | - | (I575_RS06940 or I575_RS13595) or (I575_RS13605 or I575_RS06930) or (I575_RS13600 or I575_RS06945) or (I575_RS06925 or I575_RS13620) | -
arbutin transport via PEP:Pyr PTS | Arbutin [extracellular space] + Phosphoenolpyruvate [cytosol] → Arbutin 6-phosphate [cytosol] + Pyruvate [cytosol] | several | - | (I575_RS07905 or I575_RS16240 or I575_RS04665 or I575_RS05585 or I575_RS16365) and (I575_RS16240 or I575_RS07905 or I575_RS04665 or I575_RS05585 or I575_RS16365) and I575_RS17920 and unknown gene and (I575_RS16365 or I575_RS07905 or I575_RS16240 or I575_RS04665 or I575_RS05585) | -
L-arabinose transport via ABC system | L-arabinose [extracellular space] + ATP [cytosol] + Water [cytosol] → ADP [cytosol] + L-arabinose [cytosol] + proton [cytosol] + hydrogenphosphate [cytosol] | several | 3.6.3.17 | ((I575_RS04095 or I575_RS15465) and (I575_RS04090 or I575_RS15470) and (I575_RS04100 or I575_RS15475)) or I575_RS13540 or I575_RS11920 or I575_RS11915 or I575_RS11910 | -
L-arabinose transport via proton symport | L-arabinose [extracellular space] + proton [extracellular space] ⇌ L-arabinose [cytosol] + proton [cytosol] | several | - | I575_RS13915 | -
L arginine transport in via proton symport | L-arginine [extracellular space] + proton [extracellular space] → L-arginine [cytosol] + proton [cytosol] | several | - | - | -
Y+Lat2 Utilized Transport | L-arginine [extracellular space] + Ornithine [cytosol] ⇌ L-arginine [cytosol] + Ornithine [extracellular space] | several | - | 1138937.4.1803.peg or 1138937.4.2549.peg or 1138937.4.2641.peg | -
arsenobetaine transport in via ABC system | Arsenobetaine [extracellular space] + ATP [cytosol] + Water [cytosol] → ADP [cytosol] + Arsenobetaine [cytosol] + proton [cytosol] + hydrogenphosphate [cytosol] | several | - | I575_RS14125 and I575_RS14130 and I575_RS14125 | -
Biotin transport via ABC system | ATP [cytosol] + Biotin [extracellular space] + Water [cytosol] → ADP [cytosol] + Biotin [cytosol] + proton [cytosol] + hydrogenphosphate [cytosol] | several | - | 1138937.4.625_16.peg | -
Calcium transport via proton antiport, irreversible | calcium(2+) [extracellular space] + proton [cytosol] → calcium(2+) [cytosol] + proton [extracellular space] | several | - | - | -
cadmium transport out via ABC system | ATP [cytosol] + Cadmium [cytosol] + Water [cytosol] → ADP [cytosol] + Cadmium [extracellular space] + proton [cytosol] + hydrogenphosphate [cytosol] | several | 3.6.3.3, 3.6.3.46 | I575_RS04360 or I575_RS11765 or I575_RS18060 or I575_RS04330 or I575_RS04335 | -
cadmium transport out via antiport, reversible | Cadmium [cytosol] + proton [extracellular space] + potassium [extracellular space] ⇌ Cadmium [extracellular space] + proton [cytosol] + potassium [cytosol] | several | - | I575_RS17825 | -
potassium transport via uniport reversible (facilitated diffusion) | potassium [extracellular space] ⇌ potassium [cytosol] | several | - | - | -
potassium proton antiporter irreversible | proton [extracellular space] + potassium [cytosol] → proton [cytosol] + potassium [extracellular space] | several | - | (I575_RS05140 or I575_RS13765) or I575_RS17800 | -
Zinc transport out via antiport | proton [extracellular space] + potassium [extracellular space] + Zinc [cytosol] ⇌ proton [cytosol] + potassium [cytosol] + Zinc [extracellular space] | several | - | I575_RS17825 | -
zinc transport via ABC system | ATP [cytosol] + Water [cytosol] + Zinc [extracellular space] → ADP [cytosol] + proton [cytosol] + hydrogenphosphate [cytosol] + Zinc [cytosol] | several | 3.6.3.5 | I575_RS08535 and I575_RS08545 and I575_RS08540 | -
cellobiose transport via PEPPyr PTS | cellobiose [extracellular space] + Phosphoenolpyruvate [cytosol] → 6-Phospho-beta-D-glucosyl-(1,4)-D-glucose [cytosol] + Pyruvate [cytosol] | several | - | ((I575_RS05800 or I575_RS04055 or I575_RS17270) and (I575_RS04065 or I575_RS12710 or I575_RS12840 or I575_RS05815 or I575_RS17275 or I575_RS14775 or I575_RS14010)) or (I575_RS05805 or I575_RS04045 or I575_RS04880 or I575_RS17265) | -
L-cysteinylglycine transport via ABC system | ATP [cytosol] + L-cysteinylglycine [extracellular space] + Water [cytosol] → ADP [cytosol] + L-cysteinylglycine [cytosol] + proton [cytosol] + hydrogenphosphate [cytosol] | several | - | (I575_RS06940 or I575_RS13595) or (I575_RS06930 or I575_RS13605) or (I575_RS13600 or I575_RS06945) or (I575_RS06925 or I575_RS13620) | -
choline transport via ABC system | ATP [cytosol] + Choline [extracellular space] + Water [cytosol] → ADP [cytosol] + Choline [cytosol] + proton [cytosol] + hydrogenphosphate [cytosol] | several | - | I575_RS06455 and I575_RS06470 and I575_RS06465 and I575_RS06460 | -
choline transport via proton symport, reversible | Choline [extracellular space] + proton [extracellular space] ⇌ Choline [cytosol] + proton [cytosol] | several | - | I575_RS13755 or I575_RS07670 | -
Choline ABC transport | ATP [cytosol] + Choline sulfate [extracellular space] + Water [cytosol] → ADP [cytosol] + Choline sulfate [cytosol] + proton [cytosol] + hydrogenphosphate [cytosol] | several | - | I575_RS06470 and I575_RS06455 and I575_RS06465 and I575_RS06460 | -
CO2 Transporter via Diffusion | Carbon dioxide [extracellular space] ⇌ Carbon dioxide [cytosol] | several | - | - | -
cobalt transport in/out via permease (no H+) | Co2+ [cytosol] ⇌ Co2+ [extracellular space] | several | - | I575_RS17145 or I575_RS15340 | -
L-carnitine transport via ABC system | ATP [cytosol] + L-Carnitine [extracellular space] + Water [cytosol] → ADP [cytosol] + L-Carnitine [cytosol] + proton [cytosol] + hydrogenphosphate [cytosol] | several | - | I575_RS06460 and I575_RS06465 and I575_RS06470 and I575_RS06455 | -
Crotono-betaine ABC transport | ATP [cytosol] + crotonobetaine [extracellular space] + Water [cytosol] → ADP [cytosol] + crotonobetaine [cytosol] + proton [cytosol] + hydrogenphosphate [cytosol] | several | - | I575_RS14130 and I575_RS14125 and I575_RS14125 | -
D-Alanine Transport via Proton Symport | D-alanine [extracellular space] + proton [extracellular space] ⇌ D-alanine [cytosol] + proton [cytosol] | several | - | (I575_RS05740 or I575_RS06685) or ((I575_RS06685 or I575_RS05740) and unknown gene) | -
Gemcitabine (2,2-difluorodeoxycytidine) Purine nucleoside ABC transporter | ATP [cytosol] + Gemcitabine [extracellular space] + Water [cytosol] → ADP [cytosol] + Gemcitabine [cytosol] + proton [cytosol] + hydrogenphosphate [cytosol] | several | - | - | -
2,2-Difluorodeoxyuridine export | 2,2-Difluorodeoxyuridine [cytosol] → 2,2-Difluorodeoxyuridine [extracellular space] | several | - | - | -
L-Dopa/Dopamine antiport | L-dopa [extracellular space] + Dopamine [cytosol] ⇌ L-dopa [cytosol] + Dopamine [extracellular space] | several | - | 1138937.4.1108.peg or 1138937.4.395.peg | -
L-Dopa/Dopamine antiport via Na+ and proton | L-dopa [extracellular space] + Dopamine [cytosol] + proton [cytosol] + Sodium [extracellular space] ⇌ L-dopa [cytosol] + Dopamine [extracellular space] + proton [extracellular space] + Sodium [cytosol] | several | - | 1138937.4.1109.peg | -
Deoxyribose transport via ABC system | ATP [cytosol] + 2-deoxy-D-ribose [extracellular space] + Water [cytosol] → ADP [cytosol] + 2-deoxy-D-ribose [cytosol] + proton [cytosol] + hydrogenphosphate [cytosol] | several | - | I575_RS09355 and unknown genes | -
d_Serine transport via proton symport | proton [extracellular space] + D-serine [extracellular space] ⇌ proton [cytosol] + D-serine [cytosol] | several | - | I575_RS06685 or I575_RS05740 | -
D-Lactate Transport via Proton Symport | proton [extracellular space] + D-lactate [extracellular space] ⇌ proton [cytosol] + D-lactate [cytosol] | several | - | - | -
ethanol reversible transport via proton symport | Ethanol [extracellular space] + proton [extracellular space] ⇌ Ethanol [cytosol] + proton [cytosol] | several | - | - | -
iron (II) transport via ABC system | ATP [cytosol] + Fe2+ [extracellular space] + Water [cytosol] → ADP [cytosol] + Fe2+ [cytosol] + proton [cytosol] + hydrogenphosphate [cytosol] | several | - | feoB [WP_002287799.1] or I575_RS14145 | -
iron (III) transport via ABC system | ATP [cytosol] + Fe3+ [extracellular space] + Water [cytosol] → ADP [cytosol] + Fe3+ [cytosol] + proton [cytosol] + hydrogenphosphate [cytosol] | several | 3.6.3.30 | - | -
Ferrichrome transport via ABC module | ATP [cytosol] + Ferrichrome [extracellular space] + Water [cytosol] → ADP [cytosol] + Ferrichrome [cytosol] + proton [cytosol] + hydrogenphosphate [cytosol] | several | - | I575_RS06870 and I575_RS06875 and I575_RS06885 | -
formate transport in via proton symport | Formate [extracellular space] + proton [extracellular space] ⇌ Formate [cytosol] + proton [cytosol] | several | - | I575_RS06795 | -
D-fructose transport via PEP:Pyr PTS | D-Fructose [extracellular space] + Phosphoenolpyruvate [cytosol] → D-Fructose 1-phosphate [cytosol] + Pyruvate [cytosol] | several | - | (I575_RS16840 or I575_RS10030) and I575_RS17920 and (I575_RS16840 or I575_RS10030) and unknown gene and (I575_RS16840 or I575_RS10030 or I575_RS16835) | -
Transport of D-Fructose via Uniport | D-Fructose [extracellular space] ⇌ D-Fructose [cytosol] | several | - | - | -
Galactitol transport via PEP:Pyr PTS | galactitol [extracellular space] + Phosphoenolpyruvate [cytosol] → Galactitol 1-phosphate [cytosol] + Pyruvate [cytosol] | several | - | unknown gene and (I575_RS14620 or I575_RS12740 or I575_RS06030) and (I575_RS14625 or I575_RS06035 or I575_RS12745) and (I575_RS06040 or I575_RS14615) and I575_RS17920 | -
D-galactose transport via ABC system | ATP [cytosol] + D-Galactose [extracellular space] + Water [cytosol] → ADP [cytosol] + D-Galactose [cytosol] + proton [cytosol] + hydrogenphosphate [cytosol] | several | 3.6.3.17 | - | -
Galactose Transport (Uniport) | D-Galactose [extracellular space] ⇌ D-Galactose [cytosol] | several | - | - | -
D-Galactose Transport via Proton Symport | D-Galactose [extracellular space] + 2 proton [extracellular space] → D-Galactose [cytosol] + 2 proton [cytosol] | several | - | I575_RS13915 | -
D-glucosamine transport via PEP:Pyr PTS | D-Glucosamine [extracellular space] + Phosphoenolpyruvate [cytosol] → D-Glucosamine 6-phosphate [cytosol] + Pyruvate [cytosol] | several | - | unknown gene and I575_RS17920 | -
gbbtn[c] ABC transport | ATP [cytosol] + gamma-butyrobetaine [extracellular space] + Water [cytosol] → ADP [cytosol] + gamma-butyrobetaine [cytosol] + proton [cytosol] + hydrogenphosphate [cytosol] | several | - | I575_RS14125 and I575_RS14130 and I575_RS14125 | -
D-glucose transport via ABC system | ATP [cytosol] + D-glucose [extracellular space] + Water [cytosol] → ADP [cytosol] + D-glucose [cytosol] + proton [cytosol] + hydrogenphosphate [cytosol] | several | 3.6.3.17 | ((I575_RS15465 or I575_RS04095) and (I575_RS15475 or I575_RS04100) and (I575_RS04090 or I575_RS15470)) or I575_RS13540 | -
D-glucose transport via PEP:Pyr PTS | D-glucose [extracellular space] + Phosphoenolpyruvate [cytosol] → D-Glucose 6-phosphate [cytosol] + Pyruvate [cytosol] | several | - | unknown genes and I575_RS17920) or ((I575_RS07915 or I575_RS09200) and (I575_RS09200 or I575_RS07915)) | -
L-glutamine transport via ABC system | ATP [cytosol] + L-glutamine [extracellular space] + Water [cytosol] → ADP [cytosol] + L-glutamine [cytosol] + proton [cytosol] + hydrogenphosphate [cytosol] | several | 3.6.3.21 | unknown gene and I575_RS11595 and unknown gene | -
4-aminobutyrate/glutamate antiport | 4-Aminobutanoate [cytosol] + L-glutamate [extracellular space] ⇌ 4-Aminobutanoate [extracellular space] + L-glutamate [cytosol] | several | - | I575_RS10735 or I575_RS10690 | -
Glycyl-L-asparagine transport via ABC system | ATP [cytosol] + Glycyl-L-asparagine [extracellular space] + Water [cytosol] → ADP [cytosol] + Glycyl-L-asparagine [cytosol] + proton [cytosol] + hydrogenphosphate [cytosol] | several | - | (I575_RS06940 or I575_RS13595) or (I575_RS06930 or I575_RS13605) or (I575_RS06945 or I575_RS13600) or (I575_RS13620 or I575_RS06925) | -
Glycyl-L-aspartate transport via ABC system | ATP [cytosol] + Glycyl-L-aspartate [extracellular space] + Water [cytosol] → ADP [cytosol] + Glycyl-L-aspartate [cytosol] + proton [cytosol] + hydrogenphosphate [cytosol] | several | - | (I575_RS13595 or I575_RS06940) or (I575_RS13605 or I575_RS06930) or (I575_RS06945 or I575_RS13600) or (I575_RS06925 or I575_RS13620) | -
Glycine betaine transport via ABC system | ATP [cytosol] + glycine betaine [extracellular space] + Water [cytosol] → ADP [cytosol] + glycine betaine [cytosol] + proton [cytosol] + hydrogenphosphate [cytosol] | several | - | (I575_RS14130 and I575_RS14125 and I575_RS14125) or I575_RS12205 or I575_RS12210 or I575_RS14130 | -
Gly-Cys ABC transporter | ATP [cytosol] + Gly-Cys [extracellular space] + Water [cytosol] → ADP [cytosol] + Gly-Cys [cytosol] + proton [cytosol] + hydrogenphosphate [cytosol] | several | - | (I575_RS06940 or I575_RS13595) or (I575_RS06930 or I575_RS13605) or (I575_RS13600 or I575_RS06945) or (I575_RS13620 or I575_RS06925) | -
Glycerol Transport via Channel | Glycerol [cytosol] ⇌ Glycerol [extracellular space] | several | - | I575_RS05540 or I575_RS06840 | -
Glycyl-L-glutamine transport via ABC system | ATP [cytosol] + Glycyl-L-glutamine [extracellular space] + Water [cytosol] → ADP [cytosol] + Glycyl-L-glutamine [cytosol] + proton [cytosol] + hydrogenphosphate [cytosol] | several | - | (I575_RS13595 or I575_RS06940) or (I575_RS13605 or I575_RS06930) or (I575_RS13600 or I575_RS06945) or (I575_RS06925 or I575_RS13620) | -
Glycyl-L-glutamate transport via ABC system | ATP [cytosol] + Glycyl-L-glutamate [extracellular space] + Water [cytosol] → ADP [cytosol] + Glycyl-L-glutamate [cytosol] + proton [cytosol] + hydrogenphosphate [cytosol] | several | - | (I575_RS13595 or I575_RS06940) or (I575_RS13605 or I575_RS06930) or (I575_RS06945 or I575_RS13600) or (I575_RS06925 or I575_RS13620) | -
Transport of Glycylleucine by the Apical Pept1 Amino Acid Transporters | Glycylleucine [extracellular space] + proton [extracellular space] → Glycylleucine [cytosol] + proton [cytosol] | several | - | (I575_RS06940 or I575_RS13595) or (I575_RS13605 or I575_RS06930) or (I575_RS06945 or I575_RS13600) or (I575_RS06925 or I575_RS13620) | -
Glycyl-L-methionine transport via ABC system | ATP [cytosol] + Glycyl-L-methionine [extracellular space] + Water [cytosol] → ADP [cytosol] + Glycyl-L-methionine [cytosol] + proton [cytosol] + hydrogenphosphate [cytosol] | several | - | (I575_RS06940 or I575_RS13595) or (I575_RS06930 or I575_RS13605) or (I575_RS06945 or I575_RS13600) or (I575_RS06925 or I575_RS13620) | -
Glycyl-L-phenylalanine transport via ABC system | ATP [cytosol] + Glycylphenylalanine [extracellular space] + Water [cytosol] → ADP [cytosol] + Glycylphenylalanine [cytosol] + proton [cytosol] + hydrogenphosphate [cytosol] | several | - | (I575_RS06940 or I575_RS13595) or (I575_RS06930 or I575_RS13605) or (I575_RS06945 or I575_RS13600) or (I575_RS13620 or I575_RS06925) | -
Glycyl-L-proline transport via ABC system | ATP [cytosol] + Glycylproline [extracellular space] + Water [cytosol] → ADP [cytosol] + Glycylproline [cytosol] + proton [cytosol] + hydrogenphosphate [cytosol] | several | - | (I575_RS13595 or I575_RS06940) or (I575_RS13605 or I575_RS06930) or (I575_RS13600 or I575_RS06945) or (I575_RS06925 or I575_RS13620) | -

Subsystem: Transport, extracellular